AGORA 1.03 Geobacillus stearothermophilus ATCC 7953: Pyrimidine catabolism
Organism: Geobacillus stearothermophilus ATCC 7953
9 reactions and 6 genes.

reaction | equation | compartment | EC | gene rule | PMID
DCMPDA: DCMP Deaminase | dCMP + H2O + H+ <=> dUMP + Ammonium | cytosol | 3.5.4.12 | g.241233.CDS.1489 | -
DCTPAH: dCTP aminohydrolase (dUMP-forming) | dCTP + 2 H2O => dUMP + Ammonium + Diphosphate | cytosol | - | g.241233.CDS.1032 | -
DCYTD: Deoxycytidine Deaminase | Deoxycytidine + H2O + H+ => Deoxyuridine + Ammonium | cytosol | 3.5.4.5 | g.241233.CDS.1032 or g.241233.CDS.1941 | -
DUTPDP: DUTP Diphosphatase | dUTP + H2O => dUMP + H+ + Diphosphate | cytosol | 3.6.1.-, 3.6.1.23, 3.6.1.9 | g.241233.CDS.2306 | -
r0236: 5, 6-Dihydrouracil:NAD+ Oxidoreductase | 5,6-dihydrouracil + NAD+ => H+ + NADH + uracil | cytosol | - | g.241233.CDS.389 | -
PYNP2r: Pyrimidine-Nucleoside Phosphorylase (Uracil) | phosphate + Uridine <=> alpha-D-Ribose 1-phosphate + uracil | cytosol | 2.4.2.2, 2.4.2.3 | g.241233.CDS.1917 | -
PYNP1r: pyrimidine nucleoside phosphorylase cytosine | cytosine + alpha-D-Ribose 1-phosphate <=> Cytidine + phosphate | cytosol | - | g.241233.CDS.1917 | -
CYTD: Cytidine Deaminase | Cytidine + H2O + H+ => Ammonium + Uridine | cytosol | 3.5.4.5 | g.241233.CDS.1032 or g.241233.CDS.1941 | -
r0330: 5, 6-Dihydrothymine:NAD+ Oxidoreductase | H+ + NADH + Thymine => 5,6-dihydrothymine + NAD+ | cytosol | 1.3.1.1 | g.241233.CDS.389 | -